Pathway: Lipoic acid metabolism - Streptococcus thermophilus S9
KEGG pathway sths00785
Organism: Streptococcus thermophilus S9 (Prokaryotes > Bacteria > Bacilli > Streptococcus)
The steps and any description are KEGG's general ones. This genome's genes are matched to them by orthology.
Class: Metabolism > Metabolism of cofactors and vitamins

## Pyruvate oxidation, pyruvate => acetyl-CoA (module M00307, complete in this genome)
1. Pyruvate + Thiamin diphosphate => 2-(alpha-Hydroxyethyl)thiamine diphosphate. Pyruvate + Thiamin diphosphate <=> 2-(alpha-Hydroxyethyl)thiamine diphosphate + CO2 (R00014, EC 1.2.4.1). Catalysed by pyruvate dehydrogenase E1 component subunit alpha: AVT04_09435; pyruvate dehydrogenase E1 component subunit beta: AVT04_09440.
2. 2-(alpha-Hydroxyethyl)thiamine diphosphate + Enzyme N6-(lipoyl)lysine <=> [Dihydrolipoyllysine-residue acetyltransferase] S-acetyldihydrolipoyllysine + Thiamin diphosphate (R03270, EC 1.2.4.1). Catalysed by pyruvate dehydrogenase E1 component subunit alpha: AVT04_09435; pyruvate dehydrogenase E1 component subunit beta: AVT04_09440.
3. [Dihydrolipoyllysine-residue acetyltransferase] S-acetyldihydrolipoyllysine => Acetyl-CoA + Enzyme N6-(dihydrolipoyl)lysine. Acetyl-CoA + Enzyme N6-(dihydrolipoyl)lysine <=> CoA + [Dihydrolipoyllysine-residue acetyltransferase] S-acetyldihydrolipoyllysine (R02569, EC 2.3.1.12). Catalysed by pyruvate dehydrogenase E2 component (dihydrolipoyllysine-residue acetyltransferase): AVT04_09445.
- Alternative to steps 1-3: Pyruvate => Acetyl-CoA. Pyruvate + CoA + NAD+ <=> Acetyl-CoA + CO2 + NADH + H+ (R00209, EC 1.2.1.104). Catalysed by pyruvate dehydrogenase E1 component subunit alpha: AVT04_09435; pyruvate dehydrogenase E1 component subunit beta: AVT04_09440; dihydrolipoyl dehydrogenase: AVT04_09450; pyruvate dehydrogenase E2 component (dihydrolipoyllysine-residue acetyltransferase): AVT04_09445.
4. Enzyme N6-(dihydrolipoyl)lysine <=> Enzyme N6-(lipoyl)lysine. Enzyme N6-(dihydrolipoyl)lysine + NAD+ <=> Enzyme N6-(lipoyl)lysine + NADH + H+ (R07618, EC 1.8.1.4). Catalysed by dihydrolipoyl dehydrogenase: AVT04_09450.

## Further reactions
- Dihydrolipoylprotein <=> Lipoylprotein. Dihydrolipoylprotein + NAD+ <=> Lipoylprotein + NADH + H+ (R03815, EC 1.8.1.4). Catalysed by dihydrolipoyl dehydrogenase: AVT04_09450.
- (R)-Lipoate => Lipoyl-AMP. ATP + (R)-Lipoate <=> Diphosphate + Lipoyl-AMP (R07770, EC 6.3.1.20). Catalysed by lipoate---protein ligase: AVT04_00135.
- Octanoic acid => [Lipoyl-carrier protein E2]-N6-octanoyl-L-lysine. ATP + Octanoic acid + Lipoyl-carrier protein E2 <=> [Lipoyl-carrier protein E2]-N6-octanoyl-L-lysine + AMP + Diphosphate (R12429, EC 6.3.1.20). Catalysed by lipoate---protein ligase: AVT04_00135.
- (R)-Lipoate => Lipoylprotein. ATP + (R)-Lipoate + Glycine cleavage system H <=> Lipoylprotein + AMP + Diphosphate (R12433, EC 6.3.1.20). Catalysed by lipoate---protein ligase: AVT04_00135.
- Dihydrolipoate => Dihydrolipoyl-AMP. ATP + Dihydrolipoate <=> Dihydrolipoyl-AMP + Diphosphate (R12434). Catalysed by lipoate---protein ligase: AVT04_00135.
- (R)-Lipoate => Enzyme N6-(lipoyl)lysine. ATP + (R)-Lipoate + Lipoyl-carrier protein E2 <=> Enzyme N6-(lipoyl)lysine + AMP + Diphosphate (R12449, EC 6.3.1.20). Catalysed by lipoate---protein ligase: AVT04_00135.

## Modules complete in this genome
- Pyruvate oxidation, pyruvate => acetyl-CoA (M00307)
